One subsystem of Lactobacillus crispatus strain C037 (Tjmoutinho/Lactobacillus), a genome-scale metabolic model of Lactobacillus crispatus: 42 reactions and 28 genes.
The model file names no subsystems; reactions are grouped by the subsystem or pathway that their identifiers have in BiGG, VMH, KEGG or MetaCyc, so a group may be only a fragment of its pathway.

1. ATP phosphohydrolase (protein-secreting), EC 3.6.1.15, 3.6.1.3, 3.6.1.5
   H2O + ATP → ADP + Phosphate + H+  (cytosol)
   Genes: 47770__SBML_DOT*SBML_DOT__peg_._330

2. guanosine-3',5'-bis(diphosphate) 3'-diphosphohydrolase, EC 3.1.7.2
   H2O + Guanosine 3',5'-bis(diphosphate) → PPi + GDP  (cytosol)
   Genes: 47770__SBML_DOT*SBML_DOT__peg_._488

3. ATP:AMP phosphotransferase, EC 2.7.4.3
   ATP + AMP + H+ ⇌ 2 ADP  (cytosol)
   Genes: 47770__SBML_DOT*SBML_DOT__peg_._1302

4. 2'-Deoxyguanosine 5'-triphosphate:oxydized-thioredoxin 2'-oxidoreductase, EC 1.17.4.2
   GTP + trdrd → H2O + dGTP + trdox  (cytosol)
   Genes: 47770__SBML_DOT*SBML_DOT__peg_._567

5. Adenosine 5'-monophosphate phosphohydrolase, EC 3.1.3.5
   H2O + AMP → Phosphate + Adenosine  (cytosol)
   Genes: 47770__SBML_DOT*SBML_DOT__peg_._309

6. Adenosine ribohydrolase, EC 3.2.2.1, 3.2.2.7, 3.2.2.8
   H2O + Adenosine ⇌ D-Ribose + Adenine  (cytosol)
   Genes: 47770__SBML_DOT*SBML_DOT__peg_._1537

7. Xanthosine ribohydrolase, EC 3.2.2.1, 3.2.2.8
   H2O + Xanthosine ⇌ D-Ribose + XAN  (cytosol)
   Genes: 47770__SBML_DOT*SBML_DOT__peg_._1537

8. Inosine ribohydrolase, EC 3.2.2.1, 3.2.2.2, 3.2.2.8
   H2O + Inosine ⇌ D-Ribose + HYXN  (cytosol)
   Genes: 47770__SBML_DOT*SBML_DOT__peg_._1537

9. Guanosine ribohydrolase, EC 3.2.2.1, 3.2.2.8
   H2O + Guanosine ⇌ D-Ribose + Guanine  (cytosol)
   Genes: 47770__SBML_DOT*SBML_DOT__peg_._1537

10. GMP:diphosphate 5-phospho-alpha-D-ribosyltransferase, EC 2.4.2.22, 2.4.2.7, 2.4.2.8
   PRPP + Guanine → PPi + H+ + GMP  (cytosol)
   Genes: 47770__SBML_DOT*SBML_DOT__peg_._315 or 47770__SBML_DOT*SBML_DOT__peg_._771

11. inosine-5'-phosphate:NADP+ oxidoreductase (aminating), EC 1.6.6.8, 1.7.1.7
   NADPH + 2 H+ + GMP → NADP + NH3 + IMP  (cytosol)
   Genes: 47770__SBML_DOT*SBML_DOT__peg_._2088

12. IMP:L-aspartate ligase (GDP-forming), EC 6.3.4.4
   GTP + L-Aspartate + IMP → Phosphate + GDP + 2 H+ + Adenylosuccinate  (cytosol)
   Genes: 47770__SBML_DOT*SBML_DOT__peg_._2087

13. N6-(1,2-dicarboxyethyl)AMP AMP-lyase (fumarate-forming), EC 4.3.2.2
   Adenylosuccinate ⇌ AMP + Fumarate  (cytosol)
   Genes: 47770__SBML_DOT*SBML_DOT__peg_._2086 or 47770__SBML_DOT*SBML_DOT__peg_._2086

14. 1-(5'-Phosphoribosyl)-5-amino-4-(N-succinocarboxamide)-imidazole AMP-lyase, EC 4.3.2.2
   SAICAR ⇌ H+ + Fumarate + AICAR  (cytosol)
   Genes: 47770__SBML_DOT*SBML_DOT__peg_._2086 or 47770__SBML_DOT*SBML_DOT__peg_._2086

15. Inosine 5'-monophosphate phosphohydrolase, EC 3.1.3.5, 3.1.3.99
   H2O + IMP → Phosphate + Inosine  (cytosol)
   Genes: 47770__SBML_DOT*SBML_DOT__peg_._309

16. IMP:NAD+ oxidoreductase, EC 1.1.1.205
   H2O + NAD + IMP ⇌ NADH + H+ + XMP  (cytosol)
   Genes: 47770__SBML_DOT*SBML_DOT__peg_._1415

17. Xanthosine 5'-phosphate phosphohydrolase, EC 3.1.3.5
   H2O + XMP → Phosphate + Xanthosine  (cytosol)
   Genes: 47770__SBML_DOT*SBML_DOT__peg_._309

18. Guanosine 5'-monophosphate phosphohydrolase, EC 3.1.3.5
   H2O + GMP → Phosphate + Guanosine  (cytosol)
   Genes: 47770__SBML_DOT*SBML_DOT__peg_._309

19. ATP:GMP phosphotransferase, EC 2.7.4.8
   ATP + H+ + GMP ⇌ ADP + GDP  (cytosol)
   Genes: 47770__SBML_DOT*SBML_DOT__peg_._2220 or 47770__SBML_DOT*SBML_DOT__peg_._2220

20. Guanine aminohydrolase, EC 3.5.4.3
   H2O + H+ + Guanine → NH3 + XAN  (cytosol)
   Genes: 47770__SBML_DOT*SBML_DOT__peg_._1587

21. XMP:pyrophosphate phosphoribosyltransferase, EC 2.4.2.22, 2.4.2.8
   PRPP + XAN → PPi + H+ + XMP  (cytosol)
   Genes: (47770__SBML_DOT*SBML_DOT__peg_._315 or 47770__SBML_DOT*SBML_DOT__peg_._771) or 47770__SBML_DOT*SBML_DOT__peg_._1372

22. IMP:diphosphate phospho-D-ribosyltransferase, EC 2.4.2.8
   PRPP + HYXN → PPi + H+ + IMP  (cytosol)
   Genes: 47770__SBML_DOT*SBML_DOT__peg_._315 or 47770__SBML_DOT*SBML_DOT__peg_._771

23. AMP:diphosphate phospho-D-ribosyltransferase, EC 2.4.2.7, 2.4.2.8
   PRPP + Adenine → PPi + AMP + H+  (cytosol)
   Genes: 47770__SBML_DOT*SBML_DOT__peg_._212

24. ATP:adenosine 5'-phosphotransferase, EC 2.7.1.20, 2.7.1.74
   ATP + Adenosine ⇌ ADP + AMP + H+  (cytosol)
   Genes: 47770__SBML_DOT*SBML_DOT__peg_._381

25. Adenosine aminohydrolase, EC 3.5.4.4
   H2O + H+ + Adenosine → NH3 + Inosine  (cytosol)
   Genes: 47770__SBML_DOT*SBML_DOT__peg_._1587

26. ADPribose ribophosphohydrolase, EC 3.6.1.-, 3.6.1.13, 3.6.1.21
   H2O + ADPribose → AMP + 2 H+ + ribose-5-phosphate  (cytosol)
   Genes: 47770__SBML_DOT*SBML_DOT__peg_._2108 or 47770__SBML_DOT*SBML_DOT__peg_._937

27. 2'-Deoxyadenosine 5'-diphosphate:oxidized-thioredoxin 2'-oxidoreductase, EC 1.17.4.1
   ADP + trdrd → H2O + dADP + trdox  (cytosol)
   Genes: 47770__SBML_DOT*SBML_DOT__peg_._1494 and 47770__SBML_DOT*SBML_DOT__peg_._1495

28. ATP:dAMP phosphotransferase, EC 2.7.4.11, 2.7.4.3
   ATP + H+ + dAMP ⇌ ADP + dADP  (cytosol)
   Genes: 47770__SBML_DOT*SBML_DOT__peg_._1302

29. ATP:GTP 3'-diphosphotransferase, EC 2.7.6.5
   ATP + GTP ⇌ AMP + 2 H+ + Guanosine 5'-triphosphate,3'-diphosphate  (cytosol)
   Genes: 47770__SBML_DOT*SBML_DOT__peg_._488 or (47770__SBML_DOT*SBML_DOT__peg_._59 or 47770__SBML_DOT*SBML_DOT__peg_._979)

30. ATP diphosphate-lyase (cyclizing; 3',5'-cyclic-AMP-forming), EC 4.6.1.1
   ATP → PPi + H+ + cAMP  (cytosol)
   Genes: 47770__SBML_DOT*SBML_DOT__peg_._980 or 47770__SBML_DOT*SBML_DOT__peg_._980

31. 2',3'-Cyclic AMP 3'-nucleotidohydrolase, EC 3.1.4.16
   H2O + 2',3'-Cyclic AMP → H+ + 3'-AMP  (cytosol)
   Genes: 47770__SBML_DOT*SBML_DOT__peg_._507

32. 2',3'-Cyclic GMP 3'-nucleotidohydrolase, EC 3.1.4.16
   H2O + 2',3'-Cyclic GMP → H+ + Gp  (cytosol)
   Genes: 47770__SBML_DOT*SBML_DOT__peg_._507

33. 2'-Deoxyguanosine 5'-diphosphate:oxidized-thioredoxin 2'-oxidoreductase, EC 1.17.4.1
   GDP + trdrd → H2O + dGDP + trdox  (cytosol)
   Genes: 47770__SBML_DOT*SBML_DOT__peg_._1494 and 47770__SBML_DOT*SBML_DOT__peg_._1495

34. ATP:(d)GMP phosphotransferase, EC 2.7.4.12, 2.7.4.8
   ATP + H+ + dGMP ⇌ ADP + dGDP  (cytosol)
   Genes: 47770__SBML_DOT*SBML_DOT__peg_._2220 or 47770__SBML_DOT*SBML_DOT__peg_._2220

35. 5-Hydroxyisourate amidohydrolase, EC 3.5.2.17
   H2O + 5-Hydroxyisourate → H+ + 5-Hydroxy-2-oxo-4-ureido-2,5-dihydro-1H-imidazole-5-carboxylate  (cytosol)
   Genes: 47770__SBML_DOT*SBML_DOT__peg_._1634

36. rxn04457
   5-Hydroxy-2-oxo-4-ureido-2,5-dihydro-1H-imidazole-5-carboxylate → CO2 + (R)-Allantoin  (cytosol)

37. 2'-Deoxyadenosine 5'-triphosphate:oxydized-thioredoxin 2'-oxidoreductase, EC 1.17.4.2
   ATP + trdrd → H2O + dATP + trdox  (cytosol)
   Genes: 47770__SBML_DOT*SBML_DOT__peg_._567

38. 2'-Deoxyguanosine 5'-monophosphate phosphohydrolase, EC 3.1.3.5
   H2O + dGMP → Phosphate + Deoxyguanosine  (cytosol)
   Genes: 47770__SBML_DOT*SBML_DOT__peg_._309

39. ATP:deoxyguanosine 5'-phosphotransferase, EC 2.7.1.113
   ATP + Deoxyguanosine ⇌ ADP + H+ + dGMP  (cytosol)
   Genes: ((47770__SBML_DOT*SBML_DOT__peg_._645 or 47770__SBML_DOT*SBML_DOT__peg_._646) and (47770__SBML_DOT*SBML_DOT__peg_._645 or 47770__SBML_DOT*SBML_DOT__peg_._646)) or (47770__SBML_DOT*SBML_DOT__peg_._645 or 47770__SBML_DOT*SBML_DOT__peg_._646)

40. ATP:deoxyadenosine 5'-phosphotransferase, EC 2.7.1.76
   ATP + Deoxyadenosine ⇌ ADP + H+ + dAMP  (cytosol)
   Genes: (47770__SBML_DOT*SBML_DOT__peg_._645 or 47770__SBML_DOT*SBML_DOT__peg_._646) and (47770__SBML_DOT*SBML_DOT__peg_._645 or 47770__SBML_DOT*SBML_DOT__peg_._646)

41. 2'-Deoxyadenosine 5'-monophosphate phosphohydrolase, EC 3.1.3.5
   H2O + dAMP → Phosphate + Deoxyadenosine  (cytosol)
   Genes: 47770__SBML_DOT*SBML_DOT__peg_._309

42. Deoxyadenosine aminohydrolase, EC 3.5.4.4
   H2O + H+ + Deoxyadenosine → NH3 + Deoxyinosine  (cytosol)
   Genes: 47770__SBML_DOT*SBML_DOT__peg_._1587

Genes: 47770__SBML_DOT*SBML_DOT__peg_._315, 47770__SBML_DOT*SBML_DOT__peg_._771, 47770__SBML_DOT*SBML_DOT__peg_._330, 47770__SBML_DOT*SBML_DOT__peg_._2086, 47770__SBML_DOT*SBML_DOT__peg_._488, 47770__SBML_DOT*SBML_DOT__peg_._2088, 47770__SBML_DOT*SBML_DOT__peg_._1302, 47770__SBML_DOT*SBML_DOT__peg_._309, 47770__SBML_DOT*SBML_DOT__peg_._567, 47770__SBML_DOT*SBML_DOT__peg_._645, 47770__SBML_DOT*SBML_DOT__peg_._646, 47770__SBML_DOT*SBML_DOT__peg_._1537, 47770__SBML_DOT*SBML_DOT__peg_._212, 47770__SBML_DOT*SBML_DOT__peg_._2087, 47770__SBML_DOT*SBML_DOT__peg_._2220, 47770__SBML_DOT*SBML_DOT__peg_._1372, 47770__SBML_DOT*SBML_DOT__peg_._2108, 47770__SBML_DOT*SBML_DOT__peg_._937, 47770__SBML_DOT*SBML_DOT__peg_._1494, 47770__SBML_DOT*SBML_DOT__peg_._1495, 47770__SBML_DOT*SBML_DOT__peg_._59, 47770__SBML_DOT*SBML_DOT__peg_._979, 47770__SBML_DOT*SBML_DOT__peg_._980, 47770__SBML_DOT*SBML_DOT__peg_._507, 47770__SBML_DOT*SBML_DOT__peg_._1415, 47770__SBML_DOT*SBML_DOT__peg_._381, 47770__SBML_DOT*SBML_DOT__peg_._1634, 47770__SBML_DOT*SBML_DOT__peg_._1587

Subsystem: Purine metabolism